One subsystem of GCA_013393365.1 (dienerlab/2026_strain_course), a genome-scale metabolic model of an organism or community that the file does not name: 3 reactions and 2 genes.

1. S-Adenosyl-L-methionine:8-amino-7-oxononanoate aminotransferase, EC 2.6.1.62
   S-Adenosyl-L-methionine + 8-Amino-7-oxononanoate <=> 7-8-Diaminononanoate + S-Adenosyl-4-methylthio-2-oxobutanoate  (cytosol)
   Genes: AP022321_1_221

2. 7,8-Diaminononanoate:carbon-dioxide cyclo-ligase, EC 6.3.3.3
   CO2 + ATP + 7-8-Diaminononanoate => Phosphate + 3 H+ + ADP + Dethiobiotin  (cytosol)

3. Dethiobiotin:sulfur sulfurtransferase, EC 2.8.1.6
   2 S-Adenosyl-L-methionine + Dethiobiotin + 2 Reducedferredoxin + S => 2 L-Methionine + BIOT + 2 Oxidizedferredoxin + 2 5'-Deoxyadenosine  (cytosol)
   Genes: AP022321_1_199

Subsystem: biotin biosynthesis from 8-amino-7-oxononanoate I